Vitamin B6 metabolism in an organism or community that the file does not name
Subsystem of eciCHO3595_unblocked (LewisLabUCSD/iCHO3K), a genome-scale metabolic model of an organism or community that the file does not name. It holds 5 reactions and 3 genes.
The model file names no subsystems; reactions are grouped by the subsystem or pathway that their identifiers have in BiGG, VMH, KEGG or MetaCyc, so a group may be only a fragment of its pathway.

- o2 + pyridoxine 5'-phosphate <-> hydrogen peroxide + pyridoxal 5'-phosphate in the cytosol. pyridoxine 5'-phosphate oxidase, encoded by G_100753308.
- h2o + o2 + pyridoxamine 5'-phosphate <-> ammonium + hydrogen peroxide + pyridoxal 5'-phosphate in the cytosol. pyridoxamine 5'-phosphate oxidase, encoded by G_100753308.
- h2o + o2 + pyridoxamine -> ammonium + hydrogen peroxide + pyridoxal in the cytosol. 4-Methyl-2-oxopentanoate:lipoamide oxidoreductase(decarboxylating and acceptor-2-methylpropanoylating), encoded by G_100753308.
- h2o + o2 + pyridoxal -> hydrogen peroxide + 4-pyridoxate in the cytosol. pyridoxal dehydrogenase (EC 1.2.3.8), encoded by G_100765484 or G_113830655.
- o2 + pyridoxine -> hydrogen peroxide + pyridoxal in the cytosol. pyridoxine oxidase, encoded by G_100753308.

Genes: G_100753308, G_100765484, G_113830655